# Cyanoamino acid metabolism - Sphingorhabdus sp. SMR4y
KEGG pathway sfla00460
Organism: Sphingorhabdus sp. SMR4y (Prokaryotes > Bacteria > Alphaproteobacteria > Sphingorhabdus)
Derived from the reference map by orthology, which does not show that the pathway is active here.
Class: Metabolism > Metabolism of other amino acids

Reactions
* L-Asparagine => L-Aspartate. L-Asparagine + H2O <=> L-Aspartate + Ammonia (R00485, EC 3.5.1.1). Catalysed by L-asparaginase: ansB (SPHFLASMR4Y_02634).
* 3-Cyano-L-alanine => gamma-Glutamyl-beta-cyanoalanine. 3-Cyano-L-alanine + L-Glutamate <=> gamma-Glutamyl-beta-cyanoalanine + H2O (R03970, EC 2.3.2.2). Catalysed by gamma-glutamyltranspeptidase / glutathione hydrolase: ywrD (SPHFLASMR4Y_00258), ggt (SPHFLASMR4Y_03216).
* 3-Aminopropiononitrile => gamma-Glutamyl-beta-aminopropiononitrile. 3-Aminopropiononitrile + L-Glutamate <=> gamma-Glutamyl-beta-aminopropiononitrile + H2O (R03971, EC 2.3.2.2). Catalysed by gamma-glutamyltranspeptidase / glutathione hydrolase: ywrD, ggt.
* Glycine <=> L-Serine. 5,10-Methylenetetrahydrofolate + Glycine + H2O <=> Tetrahydrofolate + L-Serine (R00945, EC 2.1.2.1). Catalysed by glycine hydroxymethyltransferase: glyA (SPHFLASMR4Y_01264).
